Pathway: Quorum sensing - Enterobacter sp. HK169
KEGG pathway enhk02024
Organism: Enterobacter sp. HK169 (Prokaryotes > Bacteria > Enterobacteria > Enterobacter)
The steps and any description are KEGG's general ones. This genome's genes are matched to them by orthology.
Only part of this genome's gene assignments is listed here.
Class: Cellular Processes > Cellular community - prokaryotes

Interactions and regulation (reference wiring, genes placed by orthology)
- qseC activates qseB and qseF by phosphorylation.
- crp induces expression of zur.

Genes
- ribA (EnteroDNA1_00860): GTP cyclohydrolase II [K01497; EC 3.5.4.25]
- trpE (EnteroDNA1_00872): anthranilate synthase component I [K01657; EC 4.1.3.27]
- fadD (EnteroDNA1_01046): long-chain-fatty-acid---CoA ligase [K01897; EC 6.2.1.3]
- lptB_2 (EnteroDNA1_01169): branched-chain amino acid transport system ATP-binding protein [K01995]
- lptB_4 (EnteroDNA1_03048): branched-chain amino acid transport system ATP-binding protein [K01995]
- livF_3 (EnteroDNA1_01170): branched-chain amino acid transport system ATP-binding protein [K01996]
- livF_4 (EnteroDNA1_03049): branched-chain amino acid transport system ATP-binding protein [K01996]
- livH_4 (EnteroDNA1_01167): branched-chain amino acid transport system permease protein [K01997]
- livH_6 (EnteroDNA1_03046): branched-chain amino acid transport system permease protein [K01997]
- livK (EnteroDNA1_03045): Leucine-specific-binding protein precursor [K01999]
- ddpD_1 (EnteroDNA1_00697): peptide/nickel transport system ATP-binding protein [K02031]
- oppD_5 (EnteroDNA1_03613): peptide/nickel transport system ATP-binding protein [K02031]
- potA_2 (EnteroDNA1_00785): putative spermidine/putrescine transport system ATP-binding protein [K02052]
- ydcV_2 (EnteroDNA1_00783): putative spermidine/putrescine transport system permease protein [K02053]
- ydcU (EnteroDNA1_00784): putative spermidine/putrescine transport system permease protein [K02054]
- potF_1 (EnteroDNA1_00786): putative spermidine/putrescine transport system substrate-binding protein [K02055]
- secB (EnteroDNA1_02909): preprotein translocase subunit SecB [K03071]
- secG (EnteroDNA1_02253): preprotein translocase subunit SecG [K03075]
- EnteroDNA1_02376: preprotein translocase subunit SecY [K03076]
- ffh (EnteroDNA1_01733): signal recognition particle subunit SRP54 [K03106; EC 3.6.5.4]
- ftsY (EnteroDNA1_03038): fused signal recognition particle receptor [K03110]
- yidC (EnteroDNA1_02776): YidC/Oxa1 family membrane protein insertase [K03217]
- hfq (EnteroDNA1_03179): host factor-I protein [K03666]
- qseC (EnteroDNA1_02099): two-component system, OmpR family, sensor histidine kinase QseC [K07645; EC 2.7.13.3]
- qseB (EnteroDNA1_02098): two-component system, OmpR family, response regulator QseB [K07666]
- qseF (EnteroDNA1_01676): two-component system, NtrC family, response regulator GlrR [K07715]
- zur (EnteroDNA1_03068): Fur family transcriptional regulator, zinc uptake regulator [K09823]
- lsrD (EnteroDNA1_02185): AI-2 transport system permease protein [K10557]
- oppF_1 (EnteroDNA1_00927): oligopeptide transport system ATP-binding protein [K10823]
- crp (EnteroDNA1_02420): CRP/FNR family transcriptional regulator, cyclic AMP receptor protein [K10914]
- lsrK (EnteroDNA1_02189): autoinducer-2 kinase [K11216; EC 2.7.1.189]
- ribD (EnteroDNA1_03716): diaminohydroxyphosphoribosylaminopyrimidine deaminase / 5-amino-6-(5-phosphoribosylamino)uracil reductase [K11752; EC 3.5.4.26, 1.1.1.193]
- gmr_3 (EnteroDNA1_00850): c-di-GMP phosphodiesterase Gmr [K14051; EC 3.1.4.52]
- oppC (EnteroDNA1_00930): oligopeptide transport system permease protein [K15582]
- oprM_1 (EnteroDNA1_00528): outer membrane protein, multidrug efflux system [K18139]
- oprM_2 (EnteroDNA1_02827): outer membrane protein, multidrug efflux system [K18139]
